A KEGG organism pathway
Organism: Synechococcus elongatus UTEX 2973 (Prokaryotes > Bacteria > Cyanobacteriota > Synechococcus)
Genes are placed on KEGG's reference pathway by orthology. The organism may not use every step.

Reactions:
- Daidzin => Daidzein. Daidzin + H2O <=> Daidzein + beta-D-Glucose (R13051, EC 3.2.1.21). Catalysed by beta-glucosidase: M744_01240.
- Genistin => Genistein. Genistin + H2O <=> Genistein + beta-D-Glucose (R13052, EC 3.2.1.21). Catalysed by beta-glucosidase: M744_01240.
- Isoquercitrin => Quercetin. Isoquercitrin + H2O <=> Quercetin + beta-D-Glucose (R13065, EC 3.2.1.21). Catalysed by beta-glucosidase: M744_01240.
- Naringenin 7-O-beta-D-glucoside => Naringenin. Naringenin 7-O-beta-D-glucoside + H2O <=> Naringenin + beta-D-Glucose (R13081, EC 3.2.1.21). Catalysed by beta-glucosidase: M744_01240.

Name of this pathway: Degradation of flavonoids - Synechococcus elongatus UTEX 2973
KEGG pathway syu00946
Class: Metabolism > Biosynthesis of other secondary metabolites
